Plant polysaccharide degradation in Salmonella enterica subsp enterica serovar Enteritidis str CDC 2010K 1747
Subsystem of AGORA2 Salmonella enterica subsp enterica serovar Enteritidis str CDC 2010K 1747, a genome-scale metabolic model of Salmonella enterica subsp enterica serovar Enteritidis str CDC 2010K 1747, version 2.01. It holds 3 reactions and 1 gene.

reaction | equation | compartment | EC | gene rule | PMID
a-galactosidase (melibiose) | H2O + Melibiose -> D-Galactose + D-glucose | cytosol | 3.2.1.22 | SEEE1747_RS41815 | -
a-galactosidase (stachyose) | H2O + Stachyose <-> D-Galactose + Raffinose | cytosol | 3.2.1.22 | SEEE1747_RS41815 | -
Raffinose galactohydrolase | H2O + Raffinose -> D-Galactose + Sucrose | cytosol | 3.2.1.22 | SEEE1747_RS41815 | -